# Cardiolipin Biosynthesis CL(22:6(4Z,7Z,10Z,13Z,16Z,19Z)/18:1(9Z)/18:1(9Z)/22:5(7Z,10Z,13Z,16Z,19Z)) (SMP0241663)

Organism: Homo sapiens
Category: Metabolite Pathway / Metabolic

## Description
Cardiolipin (CL) is an important component of the inner mitochondrial membrane where it constitutes about 20% of the total lipid composition. It is essential for the optimal function of numerous enzymes that are involved in mitochondrial energy metabolism (Wikipedia). Cardiolipin biosynthesis occurs mainly in the mitochondria, but there also exists an alternative synthesis route for CDP-diacylglycerol that takes place in the endoplasmic reticulum. This second route may supplement this pathway. All membrane-localized enzymes are coloured dark green in the image. First, dihydroxyacetone phosphate (or glycerone phosphate) from glycolysis is used by the cytosolic enzyme glycerol-3-phosphate dehydrogenase [NAD(+)] to synthesize sn-glycerol 3-phosphate. Second, the mitochondrial outer membrane enzyme glycerol-3-phosphate acyltransferase esterifies an acyl-group to the sn-1 position of sn-glycerol 3-phosphate to form 1-acyl-sn-glycerol 3-phosphate (lysophosphatidic acid or LPA). Third, the enzyme 1-acyl-sn-glycerol-3-phosphate acyltransferase converts LPA into phosphatidic acid (PA or 1,2-diacyl-sn-glycerol 3-phosphate) by esterifying an acyl-group to the sn-2 position of the glycerol backbone. PA is then transferred to the inner mitochondrial membrane to continue cardiolipin synthesis. Fourth, magnesium-dependent phosphatidate cytidylyltransferase catalyzes the conversion of PA into CDP-diacylglycerol. Fifth, CDP-diacylglycerol--glycerol-3-phosphate 3-phosphatidyltransferase synthesizes phosphatidylglycerophosphate (PGP). Sixth, phosphatidylglycerophosphatase and protein-tyrosine phosphatase dephosphorylates PGP to form phosphatidylglycerol (PG). Last, cardiolipin synthase catalyzes the synthesis of cardiolipin by transferring a phosphatidyl group from a second CDP-diacylglycerol to PG. It requires a divalent metal cation cofactor.

## Proteins
Glycerol-3-phosphate dehydrogenase [NAD(+)], cytoplasmic (GPD1, P21695); 1-Acyl-sn-glycerol-3-phosphate acyltransferase epsilon (AGPAT5, Q9NUQ2); Phosphatidate cytidylyltransferase 2 (CDS2, O95674); CDP-diacylglycerol--glycerol-3-phosphate 3-phosphatidyltransferase, mitochondrial (PGS1, Q32NB8); Phosphatidylglycerophosphatase and protein-tyrosine phosphatase 1 (PTPMT1, Q8WUK0); Cardiolipin synthase (CRLS1, Q9UJA2); Glycerol-3-phosphate acyltransferase

## Genes in the diagram
GPAM

## Metabolites
CDP-DG(18:1(9Z)/22:5(7Z,10Z,13Z,16Z,19Z)); CDP-DG(22:6(4Z,7Z,10Z,13Z,16Z,19Z)/18:1(9Z)); Coenzyme A; Cytidine monophosphate; Cytidine triphosphate; Dihydroxyacetone phosphate; Docosahexaenoyl-CoA; Glycerol 3-phosphate; Hydrogen Ion; LysoPA(22:6(4Z,7Z,10Z,13Z,16Z,19Z)/0:0); NAD; NADH; Oleoyl-CoA; PA(22:6(4Z,7Z,10Z,13Z,16Z,19Z)/18:1(9Z)); PG(16:0/16:0); PGP(22:6(4Z,7Z,10Z,13Z,16Z,19Z)/18:1(9Z)); Phosphate; Pyrophosphate; Water

## Reactions among these elements
1. Dihydroxyacetone phosphate + NADH => Glycerol 3-phosphate + NAD; enzyme: Glycerol-3-phosphate dehydrogenase [NAD(+)], cytoplasmic (GPD1)
2. Docosahexaenoyl-CoA + Glycerol 3-phosphate => Coenzyme A + LysoPA(22:6(4Z,7Z,10Z,13Z,16Z,19Z)/0:0); enzyme: Glycerol-3-phosphate acyltransferase (GPAM)
3. LysoPA(22:6(4Z,7Z,10Z,13Z,16Z,19Z)/0:0) + Oleoyl-CoA => PA(22:6(4Z,7Z,10Z,13Z,16Z,19Z)/18:1(9Z)) + Coenzyme A; enzyme: 1-Acyl-sn-glycerol-3-phosphate acyltransferase epsilon (AGPAT5)
4. Cytidine triphosphate + PA(22:6(4Z,7Z,10Z,13Z,16Z,19Z)/18:1(9Z)) => Pyrophosphate + CDP-DG(22:6(4Z,7Z,10Z,13Z,16Z,19Z)/18:1(9Z)); enzyme: Phosphatidate cytidylyltransferase 2 (CDS2)
5. CDP-DG(22:6(4Z,7Z,10Z,13Z,16Z,19Z)/18:1(9Z)) + Glycerol 3-phosphate => PGP(22:6(4Z,7Z,10Z,13Z,16Z,19Z)/18:1(9Z)) + Cytidine monophosphate; enzyme: CDP-diacylglycerol--glycerol-3-phosphate 3-phosphatidyltransferase, mitochondrial (PGS1)

## References
PMID 16678169, PMID 21173190, PMID 22409430, PMID 18238778, PMID 16460752, PMID 24549054, PMID 7772607, PMID 14702039, PMID 17974005